Cardiolipin Biosynthesis CL(16:1(9Z)/16:1(9Z)/22:5(4Z,7Z,10Z,13Z,16Z)/16:1(9Z)) (SMP0093044, PW094065)

Organism: Rattus norvegicus
Category: Metabolic

Summary:
Cardiolipin (CL) is an important component of the inner mitochondrial membrane where it constitutes about 20% of the total lipid composition. It is essential for the optimal function of numerous enzymes that are involved in mitochondrial energy metabolism (Wikipedia). Cardiolipin biosynthesis occurs mainly in the mitochondria, but there also exists an alternative synthesis route for CDP-diacylglycerol that takes place in the endoplasmic reticulum. This second route may supplement this pathway. All membrane-localized enzymes are coloured dark green in the image. First, dihydroxyacetone phosphate (or glycerone phosphate) from glycolysis is used by the cytosolic enzyme glycerol-3-phosphate dehydrogenase [NAD(+)] to synthesize sn-glycerol 3-phosphate. Second, the mitochondrial outer membrane enzyme glycerol-3-phosphate acyltransferase esterifies an acyl-group to the sn-1 position of sn-glycerol 3-phosphate to form 1-acyl-sn-glycerol 3-phosphate (lysophosphatidic acid or LPA). Third, the enzyme 1-acyl-sn-glycerol-3-phosphate acyltransferase converts LPA into phosphatidic acid (PA or 1,2-diacyl-sn-glycerol 3-phosphate) by esterifying an acyl-group to the sn-2 position of the glycerol backbone. PA is then transferred to the inner mitochondrial membrane to continue cardiolipin synthesis. Fourth, magnesium-dependent phosphatidate cytidylyltransferase catalyzes the conversion of PA into CDP-diacylglycerol. Fifth, CDP-diacylglycerol--glycerol-3-phosphate 3-phosphatidyltransferase synthesizes phosphatidylglycerophosphate (PGP). Sixth, phosphatidylglycerophosphatase and protein-tyrosine phosphatase dephosphorylates PGP to form phosphatidylglycerol (PG). Last, cardiolipin synthase catalyzes the synthesis of cardiolipin by transferring a phosphatidyl group from a second CDP-diacylglycerol to PG. It requires a divalent metal cation cofactor.

Reactions and transport:
1. NADH + Dihydroxyacetone phosphate + Hydrogen Ion => NAD + Glycerol 3-phosphate; catalyst: Glycerol-3-phosphate dehydrogenase [NAD(+)], cytoplasmic (Gpd1l)
2. Palmitoleyl-CoA + Glycerol 3-phosphate => Coenzyme A + LPA(16:1(9Z)/0:0); catalyst: Glycerol-3-phosphate acyltransferase 2, mitochondrial (Gpat2)
3. LPA(16:1(9Z)/0:0) + Palmitoleyl-CoA => Coenzyme A + PA(16:1(9Z)/16:1(9Z)); catalyst: 1-acylglycerol-3-phosphate O-acyltransferase 1
4. Transport: PA(16:1(9Z)/16:1(9Z)) [Mitochondrial Outer Membrane] => PA(16:1(9Z)/16:1(9Z)) [Mitochondrial Inner Membrane]
5. Cytidine triphosphate + PA(16:1(9Z)/16:1(9Z)) => CDP-DG(16:1(9Z)/16:1(9Z)) + Pyrophosphate; catalyst: Phosphatidate cytidylyltransferase (Cds2); EC 2.7.7.41
6. CDP-DG(16:1(9Z)/16:1(9Z)) + Glycerol 3-phosphate => Cytidine monophosphate + PGP(16:1(9Z)/16:1(9Z)); catalyst: CDP-diacylglycerol--glycerol-3-phosphate 3-phosphatidyltransferase (Pgs1); EC 2.7.8.5
7. PGP(16:1(9Z)/16:1(9Z)) + Water => PG(16:1(9Z)/16:1(9Z)) + Phosphate; catalyst: Phosphatidylglycerophosphatase and protein-tyrosine phosphatase 1 (Ptpmt1)
8. CDP-DG(22:5(4Z,7Z,10Z,13Z,16Z)/16:1(9Z)) + PG(16:1(9Z)/16:1(9Z)) => Cytidine monophosphate + CL(16:1(9Z)/16:1(9Z)/22:5(4Z,7Z,10Z,13Z,16Z)/16:1(9Z)); catalyst: Cardiolipin synthase (CMP-forming) (Crls1)

Linked pathways:
Glycolysis via Dihydroxyacetone phosphate

Proteins:
Phosphatidate cytidylyltransferase (Cds2, G3V8W2); Phosphatidylglycerophosphatase and protein-tyrosine phosphatase 1 (Ptpmt1, G3V7B6); CDP-diacylglycerol--glycerol-3-phosphate 3-phosphatidyltransferase (Pgs1, D4A5W8); Cardiolipin synthase (CMP-forming) (Crls1, Q5U2V5); Glycerol-3-phosphate dehydrogenase [NAD(+)] (Gpd1l, D3ZAP9); Glycerol-3-phosphate acyltransferase 2, mitochondrial (Gpat2, D3ZI76); 1-acylglycerol-3-phosphate O-acyltransferase 1

Metabolites:
CDP-DG(16:1(9Z)/16:1(9Z)); CDP-DG(22:5(4Z,7Z,10Z,13Z,16Z)/16:1(9Z)); CL(16:1(9Z)/16:1(9Z)/22:5(4Z,7Z,10Z,13Z,16Z)/16:1(9Z)); Coenzyme A; Cytidine monophosphate; Cytidine triphosphate; Dihydroxyacetone phosphate; Glycerol 3-phosphate; Hydrogen Ion; LPA(16:1(9Z)/0:0); NAD; NADH; PA(16:1(9Z)/16:1(9Z)); PG(16:1(9Z)/16:1(9Z)); PGP(16:1(9Z)/16:1(9Z)); Palmitoleyl-CoA; Phosphate; Pyrophosphate; Water